One subsystem of rm_A_aegypti (natJimenez/eukaryo_methods), a genome-scale metabolic model of an organism or community that the file does not name: 16 reactions and 47 genes.
The model file names no subsystems; reactions are grouped by the subsystem or pathway that their identifiers have in BiGG, VMH, KEGG or MetaCyc, so a group may be only a fragment of its pathway.

reaction | equation | compartment | EC | gene rule | PMID
cysteine dioxygenase | L-cysteine + oxygen -> 3-sulfino-L-alanine + H+ | system | 1.13.11.20 | XP_021698171.1 | -
(R)-sulfolactate dehydrogenase;(2R)-3-sulfolactate dehydrogenase | (2R)-3-sulfolactate + NAD+ <-> 3-sulfopyruvate + NADH + H+ | system | 1.1.1.337 | XP_021697897.1 | 10850983, 11451450, 15758220
S-sulfolactate dehydrogenase | (2S)-3-sulfolactate + NAD+ <-> 3-sulfopyruvate + NADH + H+ | system | 1.1.1.310 | XP_001650859.1 or XP_001650861.1 or XP_021693097.1 or XP_021693099.1 or XP_021693100.1 or XP_021693101.1 or XP_021693102.1 or XP_021693103.1 or XP_021693104.1 or XP_021693105.1 or XP_021693106.1 or XP_021693107.1 or XP_021693108.1 or XP_021693109.1 or XP_021693110.1 or XP_021693111.1 or XP_021693112.1 or XP_021693113.1 or XP_021693115.1 or XP_021693116.1 or XP_021693118.1 or XP_021693121.1 | -
2,3-diketo-5-methylthiopentyl-1-phosphate enolase;2,3-diketo-5-methylthio-1-phosphopentane enolase | 5-(methylsulfanyl)-2,3-dioxopentyl 1-phosphate -> 2-hydroxy-5-(methylsulfanyl)-3-oxopent-1-enyl 1-phosphate + H+ | system | 5.3.2.5 | XP_001657693.2 or XP_021712610.1 | -
2-hydroxy-3-keto-5-methylthio-phosphopentene phosphatase;2-hydroxy-3-keto-5-methylthiopentenyl-1- phosphate phosphatase | 2-hydroxy-5-(methylsulfanyl)-3-oxopent-1-enyl 1-phosphate + H2O -> 1,2-dihydroxy-5-(methylsulfanyl)pent-1-en-3-one + phosphate | system | 3.1.3.87 | XP_001657693.2 or XP_021712610.1 | -
acireductone dioxygenase [nickel(II)-requiring];1,2-dihydroxy-5-(methylthio)pent-1-en-3-one:oxygen oxidoreductase (formate- and CO-forming) | 1,2-dihydroxy-5-(methylsulfanyl)pent-1-en-3-one + oxygen -> carbon monoxide + 3-(methylsulfanyl)propanoate + formate + H+ | system | 1.13.11.53 | XP_001649899.1 | -
1,2-dihydroxy-5-(methylthio)pent-1-en-3-one:oxygen oxidoreductase (formate-forming);acireductone dioxygenase [iron(II)-requiring] | 1,2-dihydroxy-5-(methylsulfanyl)pent-1-en-3-one + oxygen -> 4-(methylsulfanyl)-2-oxobutanoate + formate + H+ | system | 1.13.11.54 | XP_001649899.1 | -
spermidine synthase | putrescine + S-adenosyl 3-(methylsulfanyl)propylamine <-> S-methyl-5'-thioadenosine + H+ + spermidine | system | 2.5.1.16 | XP_001660614.1 or XP_021705917.1 or XP_021711831.1 | -
spermine synthase | S-adenosyl 3-(methylsulfanyl)propylamine + spermidine -> S-methyl-5'-thioadenosine + H+ + spermine | system | 2.5.1.22 | XP_001653177.1 or XP_021699463.1 | -
5'-methylthioadenosine phosphorylase;S-methyl-5'-thioadenosine phosphorylase | S-methyl-5'-thioadenosine + phosphate -> adenine + S-methyl-5-thio-alpha-D-ribose 1-phosphate | system | 2.4.2.28 | XP_001655913.1 or XP_021699452.1 | -
methylthioribose-1-phosphate isomerase;5-methylthioribose-1-phosphate isomerase | S-methyl-5-thio-alpha-D-ribose 1-phosphate -> 5-(methylsulfanyl)-ribulose 1-phosphate | system | 5.3.1.23 | XP_001664017.2 or XP_021707850.1 or XP_021707861.1 or XP_021707869.1 | -
L-cysteine desulfhydrase;L-cysteine desulfidase | L-cysteine + H2O -> ammonium + hydrogen sulfide + pyruvate | system | 4.4.1.1, 4.4.1.28 | XP_001648394.2 | -
acireductone synthase | 5-(methylsulfanyl)-2,3-dioxopentyl 1-phosphate + H2O -> 1,2-dihydroxy-5-(methylsulfanyl)pent-1-en-3-one + H+ + phosphate | system | 3.1.3.77 | XP_001657693.2 or XP_021712610.1 | -
S-adenosylhomocysteine hydrolase;adenosylhomocysteinase | S-adenosyl-L-homocysteine + H2O -> adenosine + L-homocysteine | system | 3.3.1.1 | XP_001651051.1 or XP_001659155.1 or XP_021694542.1 | -
S-adenosylmethionine:homocysteine S-methyltransferase;S-adenosyl-L-methionine:homocysteine S-methyltransferase | L-homocysteine + S-adenosyl-L-methionine -> S-adenosyl-L-homocysteine + L-methionine + H+ | system | 2.1.1.10 | XP_021712616.1 or XP_021712752.1 | -
methionine adenosyltransferase;S-adenosylmethionine synthase;S-adenosylmethionine synthetase | ATP + L-methionine + H2O -> diphosphate + phosphate + S-adenosyl-L-methionine | system | 2.5.1.6 | XP_021703758.1 or XP_021703759.1 or XP_021703760.1 | -

Genes: XP_001651051.1, XP_001659155.1, XP_021694542.1, XP_001649899.1, XP_001657693.2, XP_021712610.1, XP_001664017.2, XP_021707850.1, XP_021707861.1, XP_021707869.1, XP_021698171.1, XP_001653177.1, XP_021699463.1, XP_001655913.1, XP_021699452.1, XP_021703758.1, XP_021703759.1, XP_021703760.1, XP_021697897.1, XP_021712616.1, XP_021712752.1, XP_001660614.1, XP_021705917.1, XP_021711831.1, XP_001650859.1, XP_001650861.1, XP_021693097.1, XP_021693099.1, XP_021693100.1, XP_021693101.1, XP_021693102.1, XP_021693103.1, XP_021693104.1, XP_021693105.1, XP_021693106.1, XP_021693107.1, XP_021693108.1, XP_021693109.1, XP_021693110.1, XP_021693111.1, XP_021693112.1, XP_021693113.1, XP_021693115.1, XP_021693116.1, XP_021693118.1, XP_021693121.1, XP_001648394.2

Subsystem: Cysteine and methionine metabolism